One subsystem of Lactobacillus rhamnosus strain Lr108 (Tjmoutinho/Lactobacillus), a genome-scale metabolic model of Lacticaseibacillus rhamnosus: 8 reactions and 6 genes.
The model file names no subsystems; reactions are grouped by the subsystem or pathway that their identifiers have in BiGG, VMH, KEGG or MetaCyc, so a group may be only a fragment of its pathway.

- 2-Oxoglutarate + N-acetyl-LL-2,6-diaminopimelate <=> L-Glutamate + L-2-Acetamido-6-oxopimelate in the cytosol. Acetyl-L,L-diaminopimelate aminotransferase (EC 2.6.1.-), encoded by 47715__SBML_DOT^SBML_DOT__peg_._1670 or 47715__SBML_DOT^SBML_DOT__peg_._1961.
- H2O + Acetyl-CoA + tetrahydrodipicolinate <=> CoA + L-2-Acetamido-6-oxopimelate in the cytosol. Acetyl-CoA:L-2,3,4,5-tetrahydrodipicolinate N2-acetyltransferase (EC 2.3.1.89), encoded by 47715__SBML_DOT^SBML_DOT__peg_._2573.
- H2O + N-acetyl-LL-2,6-diaminopimelate <=> Acetate + LL-2,6-Diaminopimelate in the cytosol. N6-Acetyl-LL-2,6-diaminoheptanedioate amidohydrolase (EC 3.5.1.47), encoded by 47715__SBML_DOT^SBML_DOT__peg_._2572.
- LL-2,6-Diaminopimelate <=> meso-2,6-Diaminopimelate in the cytosol. LL-2,6-Diaminoheptanedioate 2-epimerase (EC 5.1.1.7), encoded by 47715__SBML_DOT^SBML_DOT__peg_._2578.
- H+ + meso-2,6-Diaminopimelate <=> CO2 + L-Lysine in the cytosol. meso-2,6-diaminoheptanedioate carboxy-lyase (L-lysine-forming) (EC 4.1.1.20), encoded by 47715__SBML_DOT^SBML_DOT__peg_._2574.
- ATP + meso-2,6-Diaminopimelate + UDP-N-acetylmuramoyl-L-alanyl-D-glutamate => ADP + Phosphate + H+ + UDP-N-acetylmuramoyl-L-alanyl-D-gamma-glutamyl-meso-2-6-diaminopimelate in the cytosol. UDP-N-acetylmuramoyl-L-alanyl-D-glutamate:(L)-meso-2,6-diaminoheptanedioate gamma-ligase (ADP-forming) (EC 6.3.2.13), no gene assigned.
- ATP + Ala-Ala + UDP-N-acetylmuramoyl-L-alanyl-D-gamma-glutamyl-meso-2-6-diaminopimelate => ADP + Phosphate + H+ + UDP-N-acetylmuramoyl-L-alanyl-D-glutamyl-6-carboxy-L-lysyl-D-alanyl- D-alanine in the cytosol. UDP-N-acetylmuramoyl-L-alanyl-D-glutamyl-meso-2,6-diaminoheptanedioate:D-alanyl-D-alanine ligase(ADP-forming) (EC 6.3.2.10, 6.3.2.15), no gene assigned.
- L-2-Amino-6-oxopimelate => H2O + H+ + tetrahydrodipicolinate in the cytosol. rxn03012 (EC 3.5.99.-), no gene assigned.

Subsystem: Lysine biosynthesis